Path2Models BMID000000141851: Xylene degradation
Organism: Opitutus terrae (strain DSM 11246 / PB90-1)
1 reaction and 5 genes.
The model assigns no subsystems; reactions are grouped by the KEGG pathway of their KEGG reaction, so a group may be only a fragment of its pathway. Arrows are two-way because the pipeline did not curate directions.

- H(+) + NADH(2-) + acetyl-CoA(4-) <=> CoA + acetaldehyde + NAD(+) in the intracellular. acetaldehyde:NAD+ oxidoreductase (CoA-acetylating) (EC 1.2.1.10), encoded by Oter_1295 or MetaCyc_GHBR_724_MONOMER or MetaCyc_GHBR_1325_MONOMER or MetaCyc_GHBR_2723_MONOMER or MetaCyc_GHBR_4312_MONOMER. KEGG R00228.

Genes: Oter_1295, MetaCyc_GHBR_724_MONOMER, MetaCyc_GHBR_1325_MONOMER, MetaCyc_GHBR_2723_MONOMER, MetaCyc_GHBR_4312_MONOMER